One subsystem of Path2Models BMID000000140772, a genome-scale metabolic model of Salmonella newport (strain SL254): 56 reactions and 87 genes.
The model assigns no subsystems; reactions are grouped by the KEGG pathway of their KEGG reaction, so a group may be only a fragment of its pathway. Arrows are two-way because the pipeline did not curate directions.

- H(+) + L-glutamine zwitterion + ADP + phosphate ⇌ NH4(+) + ATP + L-glutamate in the intracellular. L-Glutamate:ammonia ligase (ADP-forming) (EC 6.3.1.2), encoded by SNSL254_A4289 or SNSL254_A1638 or MetaCyc_GH9O_4960_MONOMER.
- H2O + NAD(+) + L-glutamate ⇌ H(+) + NADH(2-) + NH4(+) + 2-oxoglutarate in the intracellular. L-glutamate:NAD+ oxidoreductase (deaminating) (EC 1.4.1.2, 1.4.1.3, 1.4.1.4), encoded by SNSL254_A1932 or SNSL254_A1410 or SNSL254_A1031 or SNSL254_A3593 or MetaCyc_GH9O_2041_MONOMER.
- H2O + NADP(+) + L-glutamate ⇌ H(+) + NH4(+) + 2-oxoglutarate + NADPH in the intracellular. L-Glutamate:NADP+ oxidoreductase (deaminating) (EC 1.4.1.13, 1.4.1.2, 1.4.1.3, 1.4.1.4), encoded by SNSL254_A1932 or SNSL254_A1410 or SNSL254_A1031 or SNSL254_A3593 or MetaCyc_GH9O_2041_MONOMER or MetaCyc_GH9O_4143_MONOMER or MetaCyc_GH9O_4144_MONOMER.
- 2-oxoglutarate + N(2)-acetyl-L-ornithine zwitterion ⇌ 2-acetamido-5-oxopentanoate + L-glutamate in the intracellular. N2-Acetyl-L-ornithine:2-oxoglutarate aminotransferase (EC 2.6.1.11), encoded by SNSL254_A3739 or MetaCyc_GH9O_2037_MONOMER or MetaCyc_GH9O_4303_MONOMER.
- H(+) + N-acetyl-L-gamma-glutamyl phosphate(3-) + NADPH ⇌ 2-acetamido-5-oxopentanoate + NADP(+) + phosphate in the intracellular. N-acetyl-L-glutamate-5-semialdehyde:NADP+ 5-oxidoreductase (phosphrylating) (EC 1.2.1.38), encoded by SNSL254_A4452 or MetaCyc_GH9O_5096_MONOMER.
- 2 H2O + (S)-1-pyrroline-5-carboxylate + NADP(+) ⇌ H(+) + NADPH + L-glutamate in the intracellular. (S)-1-pyrroline-5-carboxylate:NADP+ oxidoreductase (EC 1.5.1.12), encoded by SNSL254_A1218 or MetaCyc_GH9O_2420_MONOMER.
- H2O + L-glutamine zwitterion ⇌ NH4(+) + L-glutamate in the intracellular. L-Glutamine amidohydrolase (EC 1.4.1.13, 1.4.7.1, 3.5.1.2, 3.5.1.38, 4.3.3.6, 6.3.5.4, 6.3.5.5), encoded by SNSL254_A1638 or SNSL254_A4289 or MetaCyc_GH9O_81_MONOMER or MetaCyc_GH9O_82_MONOMER or MetaCyc_GH9O_1776_MONOMER or MetaCyc_GH9O_2859_MONOMER or MetaCyc_GH9O_4143_MONOMER or MetaCyc_GH9O_4144_MONOMER or MetaCyc_GH9O_4811_MONOMER.
- 2 H2O + (S)-1-pyrroline-5-carboxylate + NAD(+) ⇌ H(+) + NADH(2-) + L-glutamate in the intracellular. (S)-1-pyrroline-5-carboxylate:NAD+ oxidoreductase (EC 1.5.1.-, 1.5.1.12), encoded by SNSL254_A1218.
- H(+) + CoA + N-acetyl-L-glutamate(2-) ⇌ acetyl-CoA(4-) + L-glutamate in the intracellular. acetyl-CoA:L-glutamate N-acetyltransferase (EC 2.1.4.1, 2.3.1.1), encoded by SNSL254_A3218 or MetaCyc_GH9O_3714_MONOMER.
- H(+) + N-acetylputrescinium + CoA ⇌ putrescine + acetyl-CoA(4-) in the intracellular. acetyl-CoA:putrescine N-acetyltransferase (EC 2.3.1.57), encoded by SNSL254_A1613 or MetaCyc_GH9O_1806_MONOMER.
- H(+) + spermidine(3+) + 5'-S-methyl-5'-thioadenosine ⇌ putrescine + S-adenosylmethioninaminium in the intracellular. S-adenosylmethioninamine:putrescine 3-aminopropyltransferase (EC 2.5.1.16), encoded by SNSL254_A0182 or MetaCyc_GH9O_204_MONOMER.
- H(+) + S-adenosyl-L-methionine ⇌ CO(2) + S-adenosylmethioninaminium in the intracellular. S-adenosyl-L-methionine carboxy-lyase [(5-deoxy-5-adenosyl)(3-aminopropyl)methylsulfonium-forming] (EC 4.1.1.50), encoded by SNSL254_A0181 or MetaCyc_GH9O_203_MONOMER.
- H(+) + 5'-S-methyl-5'-thioadenosine + spermine(4+) ⇌ spermidine(3+) + S-adenosylmethioninaminium in the intracellular. S-adenosylmethioninamine:spermidine 3-aminopropyltransferase (EC 2.5.1.16, 2.5.1.22), encoded by SNSL254_A0182.
- 2 H(+) + carbamoyl phosphate(2-) + ADP ⇌ CO(2) + NH4(+) + ATP in the intracellular. ATP:carbamate phosphotransferase (EC 2.7.2.2), encoded by SNSL254_A0585 or SNSL254_A4813 or MetaCyc_GH9O_3025_MONOMER or MetaCyc_GH9O_5610_MONOMER.
- H(+) + L-argininium(1+) ⇌ CO(2) + agmatinium(2+) in the intracellular. L-arginine carboxy-lyase (agmatine-forming) (EC 4.1.1.19), encoded by SNSL254_A3333 or SNSL254_A4642 or MetaCyc_GH9O_3840_MONOMER.
- H2O + agmatinium(2+) ⇌ urea + putrescine in the intracellular. Agmatine amidinohydrolase (EC 3.5.3.11), encoded by SNSL254_A3324 or MetaCyc_GH9O_3828_MONOMER.
- H(+) + L-ornithinium(1+) ⇌ putrescine + CO(2) in the intracellular. L-ornithine carboxy-lyase (putrescine-forming) (EC 4.1.1.17), encoded by SNSL254_A0761 or SNSL254_A3363 or MetaCyc_GH9O_2833_MONOMER or MetaCyc_GH9O_3872_MONOMER.
- 2 H(+) + N(2)-(3-carboxylatopropionyl)-L-arginine(1-) + 2 H2O ⇌ N(2)-succinyl-L-ornithinate(1-) + CO(2) + 2 NH4(+) in the intracellular. N2-succinyl-L-arginine iminohydrolase (decarboxylating) (EC 2.6.1.69, 3.5.3.23), encoded by SNSL254_A1418 or MetaCyc_GH9O_2034_MONOMER.
- 3 H(+) + carbamoyl phosphate(2-) + 2 ADP + phosphate ⇌ CO(2) + NH4(+) + H2O + 2 ATP in the intracellular. Carbon-dioxide:ammonia ligase (ADP-forming,carbamate-phosphorylating) (EC 6.3.4.16), encoded by SNSL254_A0585 or SNSL254_A4813 or MetaCyc_GH9O_81_MONOMER or MetaCyc_GH9O_82_MONOMER.
- dioxygen + L-argininium(1+) ⇌ CO(2) + H2O + 4-guanidiniumylbutanamide(1+) in the intracellular. L-Arginine:oxygen 2-oxidoreductase (decarboxylating) (EC 1.13.12.1), encoded by MetaCyc_GH9O_3840_MONOMER.
- gamma-L-glutamylputrescinium(1+) + H2O + dioxygen ⇌ gamma-glutamyl-gamma-aminobutyraldehyde + NH4(+) + hydrogen peroxide in the intracellular. R07415 (EC 1.4.3.-), encoded by SNSL254_A3378.
- H2O + L-argininium(1+) ⇌ NH4(+) + L-citrulline zwitterion in the intracellular. L-Arginine iminohydrolase (EC 3.5.3.15, 3.5.3.6), encoded by SNSL254_A4814 or MetaCyc_GH9O_5611_MONOMER.
- H(+) + diphosphate(3-) + AMP + (N(omega)-L-arginino)succinate(1-) ⇌ L-citrulline zwitterion + ATP + L-aspartate(1-) in the intracellular. L-Citrulline:L-aspartate ligase (AMP-forming) (EC 6.3.4.5), encoded by SNSL254_A3549 or MetaCyc_GH9O_4092_MONOMER.
- H(+) + L-citrulline zwitterion + phosphate ⇌ L-ornithinium(1+) + carbamoyl phosphate(2-) in the intracellular. Carbamoyl-phosphate:L-ornithine carbamoyltransferase (EC 2.1.3.3), encoded by SNSL254_A4811 or SNSL254_A4817 or MetaCyc_GH9O_5608_MONOMER or MetaCyc_GH9O_5615_MONOMER.
- H2O + N(2)-acetyl-L-ornithine zwitterion ⇌ L-ornithinium(1+) + acetate in the intracellular. N2-Acetyl-L-ornithine amidohydrolase (EC 3.5.1.14, 3.5.1.16), encoded by SNSL254_A4451 or MetaCyc_GH9O_5095_MONOMER.
- L-ornithinium(1+) + N-acetyl-L-glutamate(2-) ⇌ N(2)-acetyl-L-ornithine zwitterion + L-glutamate in the intracellular. N2-Acetyl-L-ornithine:L-glutamate N-acetyltransferase (EC 2.3.1.35), encoded by SNSL254_A4451 or MetaCyc_GH9O_3714_MONOMER.
- 2-oxoglutarate + 4-hydroxy-L-glutamate(1-) ⇌ L-glutamate + D-4-hydroxy-2-oxoglutarate in the intracellular. L-erythro-4-hydroxyglutamate:2-oxoglutarate aminotransferase (EC 2.6.1.1, 2.6.1.23), encoded by SNSL254_A1031.
- pyruvate + glyoxylate ⇌ D-4-hydroxy-2-oxoglutarate in the intracellular. D-4-Hydroxy-2-oxoglutarate glyoxylate-lyase (EC 4.1.1.3, 4.1.2.14, 4.1.3.16), encoded by SNSL254_A0059 or SNSL254_A0060 or SNSL254_A0061 or SNSL254_A0830 or SNSL254_A0831 or SNSL254_A0832 or SNSL254_A3614 or SNSL254_A3615 or SNSL254_A3616 or SNSL254_A2043.
- 4-hydroxy-L-glutamate(1-) + oxaloacetate ⇌ D-4-hydroxy-2-oxoglutarate + D-aspartate(1-) in the intracellular. D-Aspartate:2-oxoglutarate aminotransferase (EC 2.6.1.21), encoded by SNSL254_A1031.
- N(2)-succinyl-L-ornithinate(1-) + 2-oxoglutarate ⇌ N-succinyl-L-glutamic 5-semialdehyde(2-) + L-glutamate in the intracellular. N2-succinyl-L-ornithine:2-oxoglutarate 5-aminotransferase (EC 2.6.1.81), encoded by SNSL254_A1415 or MetaCyc_GH9O_2037_MONOMER.
- succinate(2-) + L-glutamate ⇌ N-(3-carboxylatopropanoyl)-L-glutamate(3-) + H2O in the intracellular. N-succinyl-L-glutamate amidohydrolase (EC 3.5.1.96), encoded by SNSL254_A1419 or MetaCyc_GH9O_2033_MONOMER.
- 2 H(+) + NADH(2-) + N-(3-carboxylatopropanoyl)-L-glutamate(3-) ⇌ N-succinyl-L-glutamic 5-semialdehyde(2-) + H2O + NAD(+) in the intracellular. N-succinyl-L-glutamate 5-semialdehyde:NAD+ oxidoreductase (EC 1.2.1.71), encoded by SNSL254_A1417 or MetaCyc_GH9O_2035_MONOMER.
- H(+) + H(+) + NADH(2-) + (S)-1-pyrroline-5-carboxylate ⇌ L-proline + NAD(+) in the intracellular. L-Proline:NAD+ 5-oxidoreductase (EC 1.5.1.2, 1.5.99.8), encoded by SNSL254_A0428 or SNSL254_A1218.
- H(+) + H(+) + NADH(2-) + 1-pyrroline-3-hydroxy-5-carboxylate ⇌ NAD(+) + trans-4-hydroxy-L-proline zwitterion in the intracellular. trans-4-Hydroxy-L-proline:NAD+ 5-oxidoreductase (EC 1.5.1.12, 1.5.1.2), encoded by SNSL254_A0428.
- H(+) + H(+) + NADPH + 1-pyrroline-3-hydroxy-5-carboxylate ⇌ NADP(+) + trans-4-hydroxy-L-proline zwitterion in the intracellular. trans-4-Hydroxy-L-proline:NADP+ 5-oxidoreductase (EC 1.5.1.12, 1.5.1.2), encoded by SNSL254_A0428.
- H(+) + FADH2 + 1-pyrroline-3-hydroxy-5-carboxylate ⇌ trans-4-hydroxy-L-proline zwitterion + FAD in the intracellular. trans-4-Hydroxy-L-proline:(acceptor) oxidoreductase (EC 1.5.-.-, 1.5.1.12, 1.5.99.8), encoded by SNSL254_A0428.
- 2 H(+) + (S)-1-pyrroline-5-carboxylate + NADPH ⇌ L-proline + NADP(+) in the intracellular. L-Proline:NADP+ 5-oxidoreductase (EC 1.5.1.2), encoded by SNSL254_A0428 or SNSL254_A1218 or MetaCyc_GH9O_3197_MONOMER.
- 2 H2O + NADP(+) + 1-pyrroline-3-hydroxy-5-carboxylate ⇌ H(+) + 4-hydroxy-L-glutamate(1-) + NADPH in the intracellular. L-1-Pyrroline-3-hydroxy-5-carboxylate:NADP+ oxidoreductase (EC 1.5.1.12), encoded by SNSL254_A1218.
- 2 H2O + NAD(+) + 1-pyrroline-3-hydroxy-5-carboxylate ⇌ H(+) + NADH(2-) + 4-hydroxy-L-glutamate(1-) in the intracellular. L-1-Pyrroline-3-hydroxy-5-carboxylate:NAD+ oxidoreductase (EC 1.5.1.-, 1.5.1.12), encoded by SNSL254_A1218 or MetaCyc_GH9O_2420_MONOMER.
- H2O + L-4-hydroxyglutamate semialdehyde + NAD(+) ⇌ 2 H(+) + NADH(2-) + 4-hydroxy-L-glutamate(1-) in the intracellular. L-erythro-4-Hydroxyglutamate:NAD+ oxidoreductase (EC 1.5.1.12, 1.5.99.8), encoded by SNSL254_A1218.
- H2O + L-glutamic 5-semialdehyde zwitterion + NAD(+) ⇌ 2 H(+) + NADH(2-) + L-glutamate in the intracellular. L-Glutamate 5-semialdehyde:NAD+ oxidoreductase (EC 1.5.1.12), encoded by SNSL254_A1218.
- ATP + L-glutamate ⇌ L-gamma-glutamyl phosphate(2-) + ADP in the intracellular. ATP:L-glutamate 5-phosphotransferase (EC 2.7.2.11), encoded by SNSL254_A0362 or MetaCyc_GH9O_3272_MONOMER.
- H(+) + L-gamma-glutamyl phosphate(2-) + NADPH ⇌ L-glutamic 5-semialdehyde zwitterion + NADP(+) + phosphate in the intracellular. L-glutamate-5-semialdehyde:NADP+ 5-oxidoreductase (phosphorylating) (EC 1.2.1.41), encoded by SNSL254_A0363 or MetaCyc_GH9O_3271_MONOMER.
- H(+) + H2O + (S)-1-pyrroline-5-carboxylate ⇌ L-glutamic 5-semialdehyde zwitterion in the intracellular. R03314, no gene assigned.
- L-ornithinium(1+) + 2-oxoglutarate ⇌ L-glutamic 5-semialdehyde zwitterion + L-glutamate in the intracellular. L-Ornithine:2-oxo-acid aminotransferase (EC 2.6.1.13), no gene assigned.
- putrescine + 2-oxoglutarate ⇌ 4-ammoniobutanal + L-glutamate in the intracellular. putrescine:2-oxoglutarate aminotransferase (EC 2.6.1.29, 2.6.1.82), encoded by SNSL254_A3479 or MetaCyc_GH9O_4006_MONOMER.
- H2O + 4-ammoniobutanal + NAD(+) ⇌ 2 H(+) + NADH(2-) + 4-aminobutanoate in the intracellular. 4-aminobutanal:NAD+ 1-oxidoreductase (EC 1.2.1.-, 1.2.1.19, 1.2.1.3), encoded by SNSL254_A1712 or MetaCyc_GH9O_1685_MONOMER.
- 4 H2O + 2 L-citrulline zwitterion + 2 nitric oxide + 3 NADP(+) ⇌ H(+) + 4 dioxygen + 3 NADPH + 2 L-argininium(1+) in the intracellular. L-Arginine,NADPH:oxygen oxidoreductase (nitric-oxide-forming) (EC 1.14.13.165, 1.14.13.39), encoded by SNSL254_A4814.
- L-argininium(1+) + fumarate(2-) ⇌ (N(omega)-L-arginino)succinate(1-) in the intracellular. 2-(Nomega-L-arginino)succinate arginine-lyase (fumarate-forming) (EC 4.3.2.1), encoded by SNSL254_A4454 or MetaCyc_GH9O_5098_MONOMER.
- H(+) + CoA + N(2)-(3-carboxylatopropionyl)-L-arginine(1-) ⇌ L-argininium(1+) + succinyl-CoA(5-) in the intracellular. succinyl-CoA:L-arginine N2-succinyltransferase (EC 2.3.1.109), encoded by SNSL254_A1416.
- H2O + L-argininium(1+) ⇌ L-ornithinium(1+) + urea in the intracellular. L-Arginine amidinohydrolase (EC 3.5.3.1), no gene assigned.
- H(+) + AH2 + (S)-1-pyrroline-5-carboxylate ⇌ L-proline + an oxidized electron acceptor in the intracellular. L-proline:(acceptor) oxidoreductase (EC 1.5.99.8), encoded by SNSL254_A1218 or SNSL254_A0428 or MetaCyc_GH9O_2420_MONOMER.
- H2O + N-acetyl-L-citrullinate ⇌ L-citrulline zwitterion + acetate in the intracellular. N-acetyl-L-citrulline amidohydrolase (EC 3.5.1.16, 3.5.1.-), encoded by SNSL254_A4451 or MetaCyc_GH9O_5095_MONOMER.
- putrescine + acetate ⇌ N-acetylputrescinium + H2O in the intracellular. N-Acetylputrescine acetylhydrolase (EC 3.5.1.62), encoded by SNSL254_A1613.
- H(+) + creatinine + H2O ⇌ NH4(+) + N-methylhydantoin in the intracellular. Creatinine iminohydrolase (EC 3.5.4.1, 3.5.4.21), encoded by SNSL254_A3597.
- ATP + N-acetyl-L-glutamate(2-) ⇌ N-acetyl-L-gamma-glutamyl phosphate(3-) + ADP in the intracellular. ATP:N-acetyl-L-glutamate 5-phosphotransferase (EC 2.7.2.8), encoded by SNSL254_A4453 or MetaCyc_GH9O_5097_MONOMER.

Subsystem: Arginine and proline metabolism